Cardiolipin Biosynthesis CL(a-13:0/a-17:0/18:2(9Z,11Z)/i-24:0)[rac] (SMP0366080)

Organism: Homo sapiens
Category: Metabolite Pathway / Metabolic

Description:
Cardiolipin (CL) is an important component of the inner mitochondrial membrane where it constitutes about 20% of the total lipid composition. It is essential for the optimal function of numerous enzymes that are involved in mitochondrial energy metabolism (Wikipedia). Cardiolipin biosynthesis occurs mainly in the mitochondria, but there also exists an alternative synthesis route for CDP-diacylglycerol that takes place in the endoplasmic reticulum. This second route may supplement this pathway. All membrane-localized enzymes are coloured dark green in the image. First, dihydroxyacetone phosphate (or glycerone phosphate) from glycolysis is used by the cytosolic enzyme glycerol-3-phosphate dehydrogenase [NAD(+)] to synthesize sn-glycerol 3-phosphate. Second, the mitochondrial outer membrane enzyme glycerol-3-phosphate acyltransferase esterifies an acyl-group to the sn-1 position of sn-glycerol 3-phosphate to form 1-acyl-sn-glycerol 3-phosphate (lysophosphatidic acid or LPA). Third, the enzyme 1-acyl-sn-glycerol-3-phosphate acyltransferase converts LPA into phosphatidic acid (PA or 1,2-diacyl-sn-glycerol 3-phosphate) by esterifying an acyl-group to the sn-2 position of the glycerol backbone. PA is then transferred to the inner mitochondrial membrane to continue cardiolipin synthesis. Fourth, magnesium-dependent phosphatidate cytidylyltransferase catalyzes the conversion of PA into CDP-diacylglycerol. Fifth, CDP-diacylglycerol--glycerol-3-phosphate 3-phosphatidyltransferase synthesizes phosphatidylglycerophosphate (PGP). Sixth, phosphatidylglycerophosphatase and protein-tyrosine phosphatase dephosphorylates PGP to form phosphatidylglycerol (PG). Last, cardiolipin synthase catalyzes the synthesis of cardiolipin by transferring a phosphatidyl group from a second CDP-diacylglycerol to PG. It requires a divalent metal cation cofactor.

Reactions among these elements:
1. Dihydroxyacetone phosphate + NADH => Glycerol 3-phosphate + NAD; enzyme: Glycerol-3-phosphate dehydrogenase [NAD(+)], cytoplasmic (GPD1)
2. Anteisotridecanoyl-CoA + Glycerol 3-phosphate => Coenzyme A + LysoPA(a-13:0/0:0); enzyme: Glycerol-3-phosphate acyltransferase (GPAM)
3. LysoPA(a-13:0/0:0) + Anteisoheptadecanoyl-CoA => PA(a-13:0/a-17:0) + Coenzyme A; enzyme: 1-Acyl-sn-glycerol-3-phosphate acyltransferase epsilon (AGPAT5)
4. Cytidine triphosphate + PA(a-13:0/a-17:0) => Pyrophosphate + CDP-DG(a-13:0/a-17:0); enzyme: Phosphatidate cytidylyltransferase 2 (CDS2)
5. CDP-DG(a-13:0/a-17:0) + Glycerol 3-phosphate => PGP(a-13:0/a-17:0) + Cytidine monophosphate; enzyme: CDP-diacylglycerol--glycerol-3-phosphate 3-phosphatidyltransferase, mitochondrial (PGS1)

Proteins:
Glycerol-3-phosphate dehydrogenase [NAD(+)], cytoplasmic (GPD1, P21695); 1-Acyl-sn-glycerol-3-phosphate acyltransferase epsilon (AGPAT5, Q9NUQ2); Phosphatidate cytidylyltransferase 2 (CDS2, O95674); CDP-diacylglycerol--glycerol-3-phosphate 3-phosphatidyltransferase, mitochondrial (PGS1, Q32NB8); Phosphatidylglycerophosphatase and protein-tyrosine phosphatase 1 (PTPMT1, Q8WUK0); Cardiolipin synthase (CRLS1, Q9UJA2); Glycerol-3-phosphate acyltransferase

Genes in the diagram:
GPAM

Metabolites:
Anteisoheptadecanoyl-CoA; Anteisotridecanoyl-CoA; CDP-DG(18:2(9Z,11Z)/i-24:0); CDP-DG(a-13:0/a-17:0); Coenzyme A; Cytidine monophosphate; Cytidine triphosphate; Dihydroxyacetone phosphate; Glycerol 3-phosphate; Hydrogen Ion; LysoPA(a-13:0/0:0); NAD; NADH; PA(a-13:0/a-17:0); PG(16:0/16:0); PGP(a-13:0/a-17:0); Phosphate; Pyrophosphate; Water

References:
PMID 16678169, PMID 21173190, PMID 22409430, PMID 16460752, PMID 24549054, PMID 7772607, PMID 14702039, PMID 17974005